output_orthofinder_from_HS (PaulineGHG/aucomana): D-galactarate degradation I
Organism: an organism or community that the file does not name
3 reactions and 5 genes.

reaction | equation | compartment | EC | gene rule | PMID
2-dehydro-3-deoxyglucarate aldolase | 5-dehydro-4-deoxy-D-glucarate <=> pyruvate + tartronate semialdehyde | cytosol | - | EC042_3416 | -
2-hydroxy-3-oxopropionate reductase | tartronate semialdehyde + NAD(P)H + H+ => D-glycerate + NAD(P)+ | cytosol | - | (EC042_0553) or (EC042_3415) | -
glycerate kinase | D-glycerate + ATP => H+ + 2-phospho-D-glycerate + ADP | cytosol | - | (EC042_3414) or (EC042_0557) | -